Model Exported from COBRA Toolbox (hongzhonglu/yeast_GEM_multi_omics_analysis): Lysine metabolism
Organism: Saccharomyces cerevisiae S288C
8 reactions and 13 genes.

- 2-oxoadipic acid + L-glutamate ⇌ 2-oxoglutarate + L-2-aminoadipate in the cytoplasm. 2-aminoadipate transaminase, encoded by YER152C or ARO8 [YGL202W] or BNA3 [YJL060W].
- ATP + H+ + L-2-aminoadipate + NADPH → AMP + diphosphate + L-allysine + NADP(+) in the cytoplasm. L-aminoadipate-semialdehyde dehydrogenase (NADPH), encoded by LYS2 [YBR115C] and LYS5 [YGL154C].
- H+ + L-allysine + L-glutamate + NADPH → H2O + L-saccharopine + NADP(+) in the cytoplasm. saccharopine dehydrogenase (NADP, L-glutamate forming), encoded by LYS9 [YNR050C].
- H2O + L-saccharopine + NAD → 2-oxoglutarate + H+ + L-lysine + NADH in the cytoplasm. saccharopine dehydrogenase (NAD, L-lysine forming), encoded by LYS1 [YIR034C].
- homocitrate ⇌ but-1-ene-1,2,4-tricarboxylic acid + H2O in the cytoplasm. 2-methylcitrate dehydratase, encoded by LYS4 [YDR234W]. MetaNetX ID curated (PR #220)
- but-1-ene-1,2,4-tricarboxylic acid + H2O ⇌ homoisocitrate in the cytoplasm. homoacontinate hydratase, encoded by ACO2 [YJL200C] or LYS4 [YDR234W].
- homoisocitrate + NAD → 2-oxoadipic acid + CO2 + NADH in the cytoplasm. homoisocitrate dehydrogenase, encoded by LYS12 [YIL094C]. model.S(606,430) curated (PR #222)
- S-adenosyl-L-methionine + L-lysine-[histone] ⇌ H+ + S-adenosyl-L-homocysteine + N6-methyl-L-lysine-[histone] in the cytoplasm. S-Adenosyl-L-methionine:histone-L-lysine N6-methyltransferase, encoded by SET1 [YHR119W] or DOT1 [YDR440W] or SET2 [YJL168C]. added after new annotation (PR #142)

Genes: YER152C, ARO8, BNA3, LYS4, ACO2, LYS12, LYS2, LYS5, LYS1, LYS9, SET1, DOT1, SET2